DL (cumbof/muODE): L-isoleucine biosynthesis III
Organism: an organism or community that the file does not name
22 reactions and 7 genes.

1. methyloxaloacetate carboxy-lyase (2-oxobutanoate-forming), EC 4.1.1.112
   H+ + Methyloxaloacetate => CO2 + 2-Oxobutyrate  (cytosol)
   Genes: CP102280_1_1560 or CP102280_1_1561

2. (S)-2-Aceto-2-hydroxybutanoate pyruvate-lyase (carboxylating), EC 2.2.1.6
   2-Hydroxyethyl-ThPP + 2-Oxobutyrate <=> TPP + 2-Aceto-2-hydroxybutanoate  (cytosol)
   Genes: CP102280_1_1013 or CP102280_1_1210

3. pyruvate:thiamin diphosphate acetaldehydetransferase (decarboxylating), EC 2.2.1.6
   H+ + Pyruvate + TPP => CO2 + 2-Hydroxyethyl-ThPP  (cytosol)
   Genes: CP102280_1_1013 or CP102280_1_1210

4. 2-Acetolactate pyruvate-lyase (carboxylating), EC 2.2.1.6
   ALCTT + TPP <=> Pyruvate + 2-Hydroxyethyl-ThPP  (cytosol)
   Genes: CP102280_1_1013 or CP102280_1_1210

5. pyruvate:pyruvate acetaldehydetransferase (decarboxylating), EC 2.2.1.6
   H+ + 2 Pyruvate => CO2 + ALCTT  (cytosol)
   Genes: CP102280_1_1013 or CP102280_1_1210

6. 2,3-Dihydroxy-3-methylbutanoate:NADP+ oxidoreductase (isomerizing), EC 1.1.1.86
   H+ + ALCTT + NADPH => NADP + 2,3-Dihydroxy-isovalerate  (cytosol)
   Genes: CP102280_1_1498

7. 2,3-Dihydroxy-3-methylbutanoate hydro-lyase, EC 4.2.1.9
   2,3-Dihydroxy-isovalerate => H2O + 3-Methyl-2-oxobutanoate  (cytosol)
   Genes: CP102280_1_1209

8. L-Valine:2-oxoglutarate aminotransferase, EC 2.6.1.42
   2-Oxoglutarate + L-Valine <=> L-Glutamate + 3-Methyl-2-oxobutanoate  (cytosol)
   Genes: CP102280_1_1015

9. L-Leucine:2-oxoglutarate aminotransferase, EC 2.6.1.42
   2-Oxoglutarate + L-Leucine <=> L-Glutamate + 4MOP  (cytosol)
   Genes: CP102280_1_1015

10. L-Isoleucine:2-oxoglutarate aminotransferase, EC 2.6.1.42
   2-Oxoglutarate + L-Isoleucine <=> L-Glutamate + 3MOP  (cytosol)
   Genes: CP102280_1_1015

11. (R)-2,3-Dihydroxy-3-methylbutanoate:NADP+ oxidoreductase (isomerizing), EC 1.1.1.86
   NADP + 2,3-Dihydroxy-isovalerate <=> H+ + NADPH + 2-Oxo-3-hydroxyisovalerate  (cytosol)
   Genes: CP102280_1_1498

12. (S)-2-Acetolactate methylmutase, EC 1.1.1.86
   (2S)-2-hydroxy-2-methyl-3-oxobutanoate <=> 2-Oxo-3-hydroxyisovalerate  (cytosol)
   Genes: CP102280_1_1498

13. pyruvate:2-oxobutanoate acetaldehydetransferase (decarboxylating), EC 2.2.1.6
   H+ + Pyruvate + 2-Oxobutyrate => CO2 + 2-Aceto-2-hydroxybutanoate  (cytosol)
   Genes: CP102280_1_1013 or CP102280_1_1210

14. (S)-2-Aceto-2-hydroxybutanoate:NADP+ oxidoreductase (isomerizing), EC 1.1.1.86
   2-Aceto-2-hydroxybutanoate <=> (R)-3-Hydroxy-3-methyl-2-oxopentanoate  (cytosol)
   Genes: CP102280_1_1498

15. (R)-2,3-Dihydroxy-3-methylpentanoate:NADP+ oxidoreductase (isomerizing), EC 1.1.1.86
   NADP + 2,3-Dihydroxy-3-methylvalerate <=> H+ + NADPH + (R)-3-Hydroxy-3-methyl-2-oxopentanoate  (cytosol)
   Genes: CP102280_1_1498

16. ketol-acid reductoisomerase (2-Acetolactate), EC 1.1.1.86
   H+ + NADPH + 2-Aceto-2-hydroxybutanoate <=> NADP + 2,3-Dihydroxy-3-methylvalerate  (cytosol)
   Genes: CP102280_1_1498

17. (R)-2,3-Dihydroxy-3-methylpentanoate hydro-lyase, EC 4.2.1.9
   2,3-Dihydroxy-3-methylvalerate => H2O + 3MOP  (cytosol)
   Genes: CP102280_1_1209

18. dihydroxy-acid dehydratase (2,3-dihydroxy-3-methylpentanoate), EC 4.2.1.9
   2,3-Dihydroxy-3-methylvalerate => H2O + (R)-2-Oxo-3-methylpentanoate  (cytosol)
   Genes: CP102280_1_1209

19. pyruvate:pyruvate acetaldehydetransferase (decarboxylating), EC 2.2.1.6
   H+ + 2 Pyruvate => CO2 + (2S)-2-hydroxy-2-methyl-3-oxobutanoate  (cytosol)
   Genes: CP102280_1_1013 or CP102280_1_1210

20. (R)-2,3-Dihydroxy-3-methylbutanoate:NADP+ oxidoreductase (isomerizing), EC 1.1.1.86
   NADP + (2R)-2,3-dihydroxy-3-methylbutanoate <=> H+ + NADPH + (2S)-2-hydroxy-2-methyl-3-oxobutanoate  (cytosol)
   Genes: CP102280_1_1498

21. (S)-2-Acetolactate pyruvate-lyase (carboxylating), EC 2.2.1.6
   TPP + (2S)-2-hydroxy-2-methyl-3-oxobutanoate <=> Pyruvate + 2-Hydroxyethyl-ThPP  (cytosol)
   Genes: CP102280_1_1013 or CP102280_1_1210

22. (R)-2,3-Dihydroxy-3-methylbutanoate hydro-lyase, EC 4.2.1.9
   (2R)-2,3-dihydroxy-3-methylbutanoate => H2O + 3-Methyl-2-oxobutanoate  (cytosol)
   Genes: CP102280_1_1209

Genes: CP102280_1_1013, CP102280_1_1210, CP102280_1_1560, CP102280_1_1561, CP102280_1_1015, CP102280_1_1209, CP102280_1_1498